BiGGr 562_19642: Glutamate Metabolism
Organism: Escherichia coli (genome 562.19642)
6 reactions and 9 genes.
The model file names no subsystems; reactions are grouped by the subsystem or pathway that their identifiers have in BiGG, VMH, KEGG or MetaCyc, so a group may be only a fragment of its pathway.

reaction | equation | compartment | EC | gene rule | PMID
GLUNpp: glutaminase | L-glutamine + H2O -> L-glutamate(1-) + ammonium | periplasm | 1.4.1.13, 1.4.7.1, 3.5.1.2 | KEBJDGKG_03175 | -
GLUN_1: glutaminase | L-glutamine + H2O -> L-glutamate(1-) + ammonium | cytosol | - | KEBJDGKG_00481 or KEBJDGKG_01549 | -
GLUDC: Glutamate Decarboxylase | L-glutamate(1-) + hydron -> gamma-aminobutyric acid + CO2 | cytosol | 4.1.1.15 | KEBJDGKG_03737 or KEBJDGKG_01517 | -
GLUDy_1: glutamate dehydrogenase (NADP) | L-glutamate(1-) + H2O + NADP(3-) <-> 2-oxoglutarate(2-) + hydron + NADPH(4-) + ammonium | cytosol | - | KEBJDGKG_01823 or (KEBJDGKG_03446 and KEBJDGKG_03445) | -
GLUSy: glutamate synthase (NADPH) | 2-oxoglutarate(2-) + L-glutamine + hydron + NADPH(4-) -> 2 L-glutamate(1-) + NADP(3-) | cytosol | 1.4.1.13 | KEBJDGKG_03446 and KEBJDGKG_03445 | -
GLNS: glutamine synthetase | ATP(4-) + L-glutamate(1-) + ammonium -> ADP(3-) + L-glutamine + hydron + phosphate | cytosol | 6.3.1.2 | KEBJDGKG_04107 | -